Arginine and proline metabolism in an organism or community that the file does not name
Subsystem of bin4_IDBA_re-assembly_contigs.fa_assembly.RAST.mdl (vicru93/Community-scale-metabolic-modelling-in-AD), a genome-scale metabolic model of an organism or community that the file does not name. It holds 12 reactions and 14 genes.
The model file names no subsystems; reactions are grouped by the subsystem or pathway that their identifiers have in BiGG, VMH, KEGG or MetaCyc, so a group may be only a fragment of its pathway.

- NADP + L-Proline ⇌ NADPH + 2 H+ + 1-Pyrroline-5-carboxylate in the cytosol. L-Proline:NADP+ 5-oxidoreductase (EC 1.5.1.2), encoded by bin4_IDBA_re-assembly_contigs.fa_assembly.RAST.CDS.654 and bin4_IDBA_re-assembly_contigs.fa_assembly.RAST.CDS.654_mRNA.
- NAD + L-Proline ⇌ NADH + 2 H+ + 1-Pyrroline-5-carboxylate in the cytosol. L-Proline:NAD+ 5-oxidoreductase (EC 1.5.1.2), encoded by bin4_IDBA_re-assembly_contigs.fa_assembly.RAST.CDS.654 and bin4_IDBA_re-assembly_contigs.fa_assembly.RAST.CDS.654_mRNA.
- H2O + N-Acetylornithine ⇌ Acetate + Ornithine in the cytosol. N2-Acetyl-L-ornithine amidohydrolase (EC 3.5.1.14, 3.5.1.16), encoded by bin4_IDBA_re-assembly_contigs.fa_assembly.RAST.CDS.1634 and bin4_IDBA_re-assembly_contigs.fa_assembly.RAST.CDS.1634_mRNA.
- H2O + N-Acetyl-L-citrulline ⇌ Acetate + Citrulline in the cytosol. N-acetyl-L-citrulline amidohydrolase (EC 3.5.1.16), encoded by bin4_IDBA_re-assembly_contigs.fa_assembly.RAST.CDS.1634 and bin4_IDBA_re-assembly_contigs.fa_assembly.RAST.CDS.1634_mRNA.
- 2-Oxoglutarate + Ornithine ⇌ L-Glutamate + L-Glutamate5-semialdehyde in the cytosol. L-Ornithine:2-oxo-acid aminotransferase (EC 2.6.1.13), encoded by bin4_IDBA_re-assembly_contigs.fa_assembly.RAST.CDS.1627 and bin4_IDBA_re-assembly_contigs.fa_assembly.RAST.CDS.1627_mRNA.
- Acetyl-CoA + L-Glutamate → CoA + H+ + N-Acetyl-L-glutamate in the cytosol. Acetyl-CoA:L-glutamate N-acetyltransferase (EC 2.3.1.1), encoded by bin4_IDBA_re-assembly_contigs.fa_assembly.RAST.CDS.1730 and bin4_IDBA_re-assembly_contigs.fa_assembly.RAST.CDS.1730_mRNA.
- L-Glutamate5-semialdehyde → H2O + H+ + 1-Pyrroline-5-carboxylate in the cytosol. L-glutamate 5-semialdehyde dehydratase (spontaneous), no gene assigned.
- Ornithine + Carbamoylphosphate → Phosphate + H+ + Citrulline in the cytosol. Carbamoyl-phosphate:L-ornithine carbamoyltransferase (EC 2.1.3.3), encoded by bin4_IDBA_re-assembly_contigs.fa_assembly.RAST.CDS.1241_mRNA and bin4_IDBA_re-assembly_contigs.fa_assembly.RAST.CDS.1241 and bin4_IDBA_re-assembly_contigs.fa_assembly.RAST.CDS.1628 and bin4_IDBA_re-assembly_contigs.fa_assembly.RAST.CDS.1628_mRNA.
- Ornithine + H+ → CO2 + Putrescine in the cytosol. L-ornithine carboxy-lyase (putrescine-forming) (EC 4.1.1.17), no gene assigned.
- H2O + NADP + 4-Aminobutanal → NADPH + 2 H+ + GABA in the cytosol. 4-Aminobutyraldehyde:NAD+ oxidoreductase (EC 1.2.1.3), encoded by bin4_IDBA_re-assembly_contigs.fa_assembly.RAST.CDS.1021_mRNA and bin4_IDBA_re-assembly_contigs.fa_assembly.RAST.CDS.1021.
- H2O + NAD + 4-Aminobutanal → NADH + 2 H+ + GABA in the cytosol. 4-aminobutanal:NAD+ 1-oxidoreductase (EC 1.2.1.19, 1.2.1.3, 1.2.1.-), encoded by bin4_IDBA_re-assembly_contigs.fa_assembly.RAST.CDS.1021_mRNA and bin4_IDBA_re-assembly_contigs.fa_assembly.RAST.CDS.1021.
- Phosphocreatine → Phosphate + Creatinine in the cytosol. rxn05129, no gene assigned.